Lipoic acid metabolism in Bacteroides ovatus
Subsystem of 1912896.5 (emmamglass/ProbioticsAndWomensHealth), a genome-scale metabolic model of Bacteroides ovatus. It holds 3 reactions and 3 genes.
The model file names no subsystems; reactions are grouped by the subsystem or pathway that their identifiers have in BiGG, VMH, KEGG or MetaCyc, so a group may be only a fragment of its pathway.
The model names genes by KEGG entries, such as boa:Bovatus_00528. These are probably homologs, not this organism's own genes.

1. octanoyl-[acp]:protein N6-octanoyltransferase (rxn07580_c), EC 2.3.1.181
   Apoprotein + Octanoyl-ACP <-> Protein N6-(octanoyl)lysine + H+ + ACP  (cytosol)
   Genes: boa:Bovatus_00528 or pah:Poras_1205

2. ATP:lipoate adenylyltransferase (rxn15699_c), EC 2.7.7.63
   (R)-Lipoic acid + ATP -> PPi + Lipoyl-AMP  (cytosol)
   Genes: boa:Bovatus_00155

3. rxn07585 (rxn07585_c), EC 2.7.7.63
   Lipoyl-AMP + Apoprotein <-> Protein N6-(lipoyl)lysine + AMP + 2 H+  (cytosol)
   Genes: boa:Bovatus_00155